Citric acid cycle in Bacillus cereus VD154
Subsystem of AGORA2 Bacillus cereus VD154, a genome-scale metabolic model of Bacillus cereus VD154, version 2.01. It holds 24 reactions and 29 genes.

- Citrate <=> cis-Aconitate + Water in the cytosol. aconitase (half-reaction A, Citrate hydro-lyase) (EC 4.2.1.3), encoded by IK5_RS07705 and (WP_000238564.1 or IK5_RS07705).
- cis-Aconitate + Water <=> Isocitrate in the cytosol. aconitase (half-reaction B, Isocitrate hydro-lyase) (EC 4.2.1.3), encoded by (IK5_RS07705 or WP_000238564.1) and IK5_RS07705.
- Isocitrate + Nicotinamide adenine dinucleotide => 2-Oxoglutarate + Carbon dioxide + Nicotinamide adenine dinucleotide - reduced in the cytosol. isocitrate dehydrogenase NAD irreversible, no gene assigned.
- 2-Oxoglutarate + proton + Thiamine diphosphate => 3-Carboxy-1-hydroxypropyl-ThPP + Carbon dioxide in the cytosol. 2-oxoglutarate dehydrogenase (EC 1.2.4.2), encoded by 1053238.3.2664_11.peg or 1053238.3.2665_12.peg.
- 3-Carboxy-1-hydroxypropyl-ThPP + lipoamide <=> S-Succinyldihydrolipoamide + Thiamine diphosphate in the cytosol. 3-Carboxy-1-hydroxypropyl-ThPP:lipoamide (EC 1.2.4.2), encoded by 1053238.3.2664_11.peg or 1053238.3.2665_12.peg.
- Isocitrate + Nicotinamide adenine dinucleotide phosphate => 2-Oxoglutarate + Carbon dioxide + Nicotinamide adenine dinucleotide phosphate - reduced in the cytosol. Isocitrate Dehydrogenase (NADP) (EC 1.1.1.42), encoded by 1053238.3.4218_7.peg or 1053238.3.6203_7.peg.
- Isocitrate => glyoxylate + Succinate in the cytosol. Isocitrate lyase (EC 4.1.3.1), encoded by 1053238.3.2795_41.peg.
- Flavin adenine dinucleotide oxidized + Succinate => Flavin adenine dinucleotide reduced + Fumarate in the cytosol. succinate dehydrogenase, encoded by (IK5_RS20575 or WP_001053553.1) and IK5_RS20565 and (IK5_RS20570 or WP_000676750.1).
- Fumarate + Ubiquinol-8 => Ubiquinone-8 + Succinate in the cytosol. fumarate reductase (EC 1.3.99.1), no gene assigned.
- Ubiquinone-8 + Succinate => Fumarate + Ubiquinol-8 in the cytosol. succinate dehydrogenase (irreversible) (EC 1.3.5.2), encoded by 1053238.3.4138_28.peg or 1053238.3.4139_27.peg or 1053238.3.4140_32.peg.
- Fumarate + Water <=> L-malate in the cytosol. Fumarase (EC 4.2.1.2), encoded by 1053238.3.2209_36.peg or 1053238.3.5321_34.peg.
- Flavin adenine dinucleotide oxidized + L-malate => Flavin adenine dinucleotide reduced + Oxaloacetate in the cytosol. (S)-Malate:FAD oxidoreductase, irreversible, encoded by WP_000069137.1 or IK5_RS04405.
- L-malate + Nicotinamide adenine dinucleotide <=> proton + Nicotinamide adenine dinucleotide - reduced + Oxaloacetate in the cytosol. Malate Dehydrogenase (EC 1.1.1.299, 1.1.1.37), encoded by 1053238.3.4217_38.peg.
- ITP(3-) + Oxaloacetate => Carbon dioxide + IDP(3-) + Phosphoenolpyruvate in the cytosol. ITP oxaloacetate carboxy lyase adding ITP phosphoenolpyruvate forming, irreversible, encoded by WP_000911746.1 or IK5_RS09050.
- Citrate + Coenzyme A + proton <=> Acetyl-CoA + Water + Oxaloacetate in the cytosol. Oxaloacetate synthase, reversible (EC 2.3.3.1, 2.3.3.3, 4.1.3.7), encoded by 1053238.3.4219.peg.
- ATP + Oxaloacetate => ADP + Carbon dioxide + Phosphoenolpyruvate in the cytosol. phosphoenolpyruvate carboxykinase (EC 4.1.1.49), encoded by IK5_RS21890.
- L-malate + Ubiquinone-8 => Oxaloacetate + Ubiquinol-8 in the cytosol. Malate dehydrogenase (ubiquinone 8 as acceptor) (EC 1.1.5.4), encoded by 1053238.3.896_40.peg.
- L-malate + Menaquinone 8 => Menaquinol 8 + Oxaloacetate in the cytosol. Malate dehydrogenase (menaquinone 8 as acceptor) (EC 1.1.5.4), encoded by 1053238.3.896_40.peg.
- L-malate + Nicotinamide adenine dinucleotide => Carbon dioxide + Nicotinamide adenine dinucleotide - reduced + Pyruvate in the cytosol. malic enzyme (NAD) (EC 1.1.1.38), encoded by IK5_RS10715 or WP_000033286.1.
- Menaquinone 8 + Succinate => Fumarate + Menaquinol 8 in the cytosol. succinate dehydrogenase (irreversible) (menaquinone8), encoded by 1053238.3.4138_28.peg or 1053238.3.4139_27.peg or 1053238.3.4140_32.peg.
- ATP + Coenzyme A + Succinate <=> ADP + hydrogenphosphate + Succinyl-CoA in the cytosol. succinyl-CoA synthetase (ADP-forming) (EC 6.2.1.5), encoded by 1053238.3.1803_20.peg or 1053238.3.1804_21.peg.
- dihydrolipoamide + Succinyl-CoA => S-Succinyldihydrolipoamide + Coenzyme A in the cytosol. succinyl-CoA:enzyme N6-(dihydrolipoyl)lysine S-succinyltransferase, irreversible, encoded by 1053238.3.2664_11.peg or 1053238.3.2665_12.peg.
- Citrate => Acetate + Oxaloacetate in the cytosol. Citrate Lyase (EC 4.1.3.6), no gene assigned.
- Flavin adenine dinucleotide reduced + Ubiquinone-8 <=> Flavin adenine dinucleotide oxidized + Ubiquinol-8 in the cytosol. succinate dehyrdogenase (EC 1.3.99.1), encoded by (IK5_RS20565 and (IK5_RS20570 or WP_000676750.1)) or (IK5_RS20575 or WP_001053553.1).

Genes: 1053238.3.2664_11.peg, 1053238.3.2665_12.peg, IK5_RS07705, WP_000238564.1, 1053238.3.2209_36.peg, 1053238.3.5321_34.peg, 1053238.3.4218_7.peg, 1053238.3.6203_7.peg, 1053238.3.2795_41.peg, WP_000069137.1, IK5_RS04405, 1053238.3.4217_38.peg, 1053238.3.896_40.peg, IK5_RS10715, WP_000033286.1, WP_000911746.1, IK5_RS09050, 1053238.3.4219.peg, IK5_RS21890, IK5_RS20575, WP_001053553.1, IK5_RS20565, IK5_RS20570, WP_000676750.1, 1053238.3.4138_28.peg, 1053238.3.4139_27.peg, 1053238.3.4140_32.peg, 1053238.3.1803_20.peg, 1053238.3.1804_21.peg